Transport reactions in Homo sapiens (part 9 of 22)
Subsystem of blankName (saracardoso/Metabolic_Models), a genome-scale metabolic model of Homo sapiens. It holds 4034 reactions and 586 genes.

1235. MAR05740
   Na+ [extracellular] + proline [extracellular] + serine [cytosol] -> Na+ [cytosol] + proline [cytosol] + serine [extracellular]
   Genes: SLC7A6
   Evidence: PMID 14770309, 14770310
   MetaNetX MNXR105747

1236. MAR05544
   proline [cytosol] + tyrosine [extracellular] -> proline [extracellular] + tyrosine [cytosol]
   Genes: SLC7A5
   Evidence: PMID 14770309, 14770310
   MetaNetX MNXR105575 Closed in the default model.

1237. MAR05742
   Na+ [extracellular] + proline [extracellular] + tryptophan [cytosol] -> Na+ [cytosol] + proline [cytosol] + tryptophan [extracellular]
   Genes: SLC7A6
   Evidence: PMID 14770309, 14770310
   MetaNetX MNXR105749

1238. MAR05564
   proline [cytosol] + valine [extracellular] -> proline [extracellular] + valine [cytosol]
   Genes: SLC7A5
   Evidence: PMID 14770309, 14770310
   MetaNetX MNXR105593 Closed in the default model.

1239. MAR05743
   Na+ [extracellular] + phenylalanine [cytosol] + proline [extracellular] -> Na+ [cytosol] + phenylalanine [extracellular] + proline [cytosol]
   Genes: SLC7A6
   Evidence: PMID 14770309, 14770310
   MetaNetX MNXR105750

1240. Transport of L-Phenylalanine by Atb0 Transporter
   chloride [extracellular] + 2 Na+ [extracellular] + phenylalanine [extracellular] -> chloride [cytosol] + 2 Na+ [cytosol] + phenylalanine [cytosol]
   Genes: SLC6A14
   Evidence: PMID 18195088
   MetaNetX MNXR102623 Closed in the default model.

1241. MAR05667
   Na+ [extracellular] + phenylalanine [cytosol] + tryptophan [extracellular] -> Na+ [cytosol] + phenylalanine [extracellular] + tryptophan [cytosol]
   Genes: SLC7A6 or SLC7A5
   Evidence: PMID 14770309, 14770310
   MetaNetX MNXR105679 Closed in the default model.

1242. Transport of Phenylalanine by Y+Lat1 Or Y+Lat2 with Symport of H
   arginine [cytosol] + H+ [extracellular] + phenylalanine [extracellular] -> arginine [extracellular] + H+ [cytosol] + phenylalanine [cytosol]
   Genes: (SLC7A6 and SLC3A2) or (SLC7A7 and SLC3A2)
   Evidence: PMID 11546643, 18195088
   MetaNetX MNXR102638

1243. MAR05698
   Na+ [extracellular] + phenylalanine [cytosol] + tyrosine [extracellular] -> Na+ [cytosol] + phenylalanine [extracellular] + tyrosine [cytosol]
   Genes: SLC7A6
   Evidence: PMID 14770309, 14770310
   MetaNetX MNXR105710

1244. Phenylalanine Transport by B0At3
   chloride [extracellular] + Na+ [extracellular] + phenylalanine [extracellular] -> chloride [cytosol] + Na+ [cytosol] + phenylalanine [cytosol]
   Genes: CLTRN and SLC6A18 Closed in the default model.

1245. MAR05773
   Na+ [extracellular] + phenylalanine [cytosol] + valine [extracellular] -> Na+ [cytosol] + phenylalanine [extracellular] + valine [cytosol]
   Genes: SLC7A6
   Evidence: PMID 14770309, 14770310
   MetaNetX MNXR105775

1246. MAR05673
   Na+ [extracellular] + tryptophan [extracellular] + valine [cytosol] -> Na+ [cytosol] + tryptophan [cytosol] + valine [extracellular]
   Genes: SLC7A6 or SLC7A5
   Evidence: PMID 14770309, 14770310
   MetaNetX MNXR105685 Closed in the default model.

1247. MAR05529
   tryptophan [cytosol] + valine [extracellular] -> tryptophan [extracellular] + valine [cytosol]
   Genes: SLC7A5 or ABCA1
   Evidence: PMID 14770309, 14770310
   MetaNetX MNXR105567 Closed in the default model.

1248. MAR05665
   Na+ [extracellular] + serine [cytosol] + tryptophan [extracellular] -> Na+ [cytosol] + serine [extracellular] + tryptophan [cytosol]
   Genes: SLC7A6 or SLC7A5
   Evidence: PMID 14770309, 14770310
   MetaNetX MNXR105677 Closed in the default model.

1249. MAR05638
   Na+ [extracellular] + serine [extracellular] + tyrosine [cytosol] -> Na+ [cytosol] + serine [cytosol] + tyrosine [extracellular]
   Genes: SLC7A6 or SLC7A5
   Evidence: PMID 14770309, 14770310
   MetaNetX MNXR105653 Closed in the default model.

1250. MAR05509
   serine [cytosol] + threonine [extracellular] -> serine [extracellular] + threonine [cytosol]
   Genes: SLC7A5
   Evidence: PMID 14770309, 14770310
   MetaNetX MNXR105548 Closed in the default model.

1251. MAR05641
   Na+ [extracellular] + proline [cytosol] + serine [extracellular] -> Na+ [cytosol] + proline [extracellular] + serine [cytosol]
   Genes: SLC7A6 or SLC7A5
   Evidence: PMID 14770309, 14770310
   MetaNetX MNXR105655 Closed in the default model.

1252. MAR05744
   Na+ [extracellular] + proline [extracellular] + tyrosine [cytosol] -> Na+ [cytosol] + proline [cytosol] + tyrosine [extracellular]
   Genes: SLC7A6
   Evidence: PMID 14770309, 14770310
   MetaNetX MNXR105751

1253. MAR05565
   proline [cytosol] + threonine [extracellular] -> proline [extracellular] + threonine [cytosol]
   Genes: SLC7A5
   Evidence: PMID 14770309, 14770310
   MetaNetX MNXR105594 Closed in the default model.

1254. MAR05748
   Na+ [extracellular] + proline [extracellular] + valine [cytosol] -> Na+ [cytosol] + proline [cytosol] + valine [extracellular]
   Genes: SLC7A6
   Evidence: PMID 14770309, 14770310
   MetaNetX MNXR105755

1255. MAR05671
   Na+ [extracellular] + proline [cytosol] + tryptophan [extracellular] -> Na+ [cytosol] + proline [extracellular] + tryptophan [cytosol]
   Genes: SLC7A6 or SLC7A5
   Evidence: PMID 14770309, 14770310
   MetaNetX MNXR105683 Closed in the default model.

1256. MAR05749
   Na+ [extracellular] + proline [extracellular] + threonine [cytosol] -> Na+ [cytosol] + proline [cytosol] + threonine [extracellular]
   Genes: SLC7A6
   Evidence: PMID 14770309, 14770310
   MetaNetX MNXR105756

1257. MAR05701
   Na+ [extracellular] + proline [cytosol] + tyrosine [extracellular] -> Na+ [cytosol] + proline [extracellular] + tyrosine [cytosol]
   Genes: SLC7A6
   Evidence: PMID 14770309, 14770310
   MetaNetX MNXR105713

1258. MAR06373
   H+ [extracellular] + proline [extracellular] -> H+ [cytosol] + proline [cytosol]
   Genes: SLC36A1 or SLC36A4 or SLC36A3 or SLC36A2
   Evidence: PMID 12748860
   MetaNetX MNXR103211 Closed in the default model.

1259. MAR05777
   Na+ [extracellular] + proline [cytosol] + valine [extracellular] -> Na+ [cytosol] + proline [extracellular] + valine [cytosol]
   Genes: SLC7A6
   Evidence: PMID 14770309, 14770310
   MetaNetX MNXR105779

1260. MAR08938
   2 Na+ [extracellular] + proline [extracellular] -> 2 Na+ [cytosol] + proline [cytosol]
   Genes: SLC6A7 Closed in the default model.

1261. MAR05792
   Na+ [extracellular] + proline [cytosol] + threonine [extracellular] -> Na+ [cytosol] + proline [extracellular] + threonine [cytosol]
   Genes: SLC7A6
   Evidence: PMID 14770309, 14770310
   MetaNetX MNXR105790

1262. MAR09617
   chloride [extracellular] + Na+ [extracellular] + proline [extracellular] -> chloride [cytosol] + Na+ [cytosol] + proline [cytosol]
   Genes: SLC6A7 Closed in the default model.

1263. MAR05917
   lysine [extracellular] + proline [cytosol] -> lysine [cytosol] + proline [extracellular]
   Genes: SLC7A9 and SLC7A6 and SLC3A1
   Evidence: PMID 14770309, 14770310
   MetaNetX MNXR105913 Closed in the default model.

1264. Transport of L-Proline by the Apical Imino Amino Acid Transporters
   chloride [extracellular] + 2 Na+ [extracellular] + proline [extracellular] -> chloride [cytosol] + 2 Na+ [cytosol] + proline [cytosol]
   Genes: CLTRN and SLC6A20
   Evidence: PMID 19657969, 15632147, 18195088, 18400692
   MetaNetX MNXR103192 Closed in the default model.

1265. MAR05949
   ornithine [extracellular] + proline [cytosol] -> ornithine [cytosol] + proline [extracellular]
   Genes: SLC7A9 and SLC7A6 and SLC3A1
   Evidence: PMID 14770309, 14770310
   MetaNetX MNXR105943 Closed in the default model.

1266. MAR04963
   glutamate [mitochondria] + proline [cytosol] -> glutamate [cytosol] + proline [mitochondria]
   Evidence: PMID 11004451, 8898903
   MetaNetX MNXR105403 Closed in the default model.

1267. MAR04931
   cystine [extracellular] + glutamate [cytosol] -> cystine [cytosol] + glutamate [extracellular]
   Genes: SLC7A11 and SLC3A2
   Evidence: PMID 14770309, 14770310
   MetaNetX MNXR97013

1268. MAR04932
   glutamate [extracellular] + H+ [extracellular] + K+ [cytosol] + 3 Na+ [extracellular] -> glutamate [cytosol] + H+ [cytosol] + K+ [extracellular] + 3 Na+ [cytosol]
   Genes: SLC1A3 or SLC1A6 or SLC1A1 or SLC1A2 or SLC1A7
   Evidence: PMID 14530974
   MetaNetX MNXR100302 Closed in the default model.

1269. MAR05332
   ATP [cytosol] + glutamate [cytosol] + H2O [cytosol] -> ADP [cytosol] + glutamate [extracellular] + H+ [cytosol] + Pi [cytosol]
   Genes: SLC17A6 or SLC17A7 or SLC17A8
   MetaNetX MNXR100297 Closed in the default model.

1270. MAR05330
   glutamate [extracellular] + Na+ [extracellular] -> glutamate [cytosol] + Na+ [cytosol]
   Genes: SLC1A3 or SLC1A6 or SLC1A1 or SLC1A2 or SLC1A7 or SLC6A19 or SLC25A20
   Evidence: PMID 10823827
   MetaNetX MNXR100285 Closed in the default model.

1271. MAR03825
   aspartate [mitochondria] + glutamate [cytosol] + H+ [inner mitochondria] -> aspartate [cytosol] + glutamate [mitochondria] + H+ [mitochondria]
   Genes: SLC25A13 or SLC25A12
   Evidence: PMID 14598172, 18406340
   MetaNetX MNXR96084

1272. MAR09737
   aspartate [cytosol] -> aspartate [extracellular]

1273. MAR05328
   aspartate [extracellular] + Na+ [extracellular] -> aspartate [cytosol] + Na+ [cytosol]
   Genes: SLC1A3 or SLC1A6 or SLC1A1 or SLC1A2 or SLC25A20
   Evidence: PMID 10823827
   MetaNetX MNXR96086 Closed in the default model.

1274. MAR03863
   3-sulfinoalanine [cytosol] + aspartate [mitochondria] <-> 3-sulfinoalanine [mitochondria] + aspartate [cytosol]
   Genes: SLC25A13 or SLC25A12
   MetaNetX MNXR94977

1275. MAR03864
   3-sulfinoalanine [mitochondria] + glutamate [cytosol] + H+ [inner mitochondria] -> 3-sulfinoalanine [cytosol] + glutamate [mitochondria] + H+ [mitochondria]
   Genes: SLC25A13 or SLC25A12 Closed in the default model.

1276. MAR05447
   aspartate [extracellular] + H+ [extracellular] + K+ [cytosol] + 3 Na+ [extracellular] -> aspartate [cytosol] + H+ [cytosol] + K+ [extracellular] + 3 Na+ [cytosol]
   Genes: SLC1A3 or SLC1A6 or SLC1A1 or SLC1A2 or SLC1A7
   Evidence: PMID 14530974
   MetaNetX MNXR96108 Closed in the default model.

1277. Aspartate Intake by System Asct-1 Transporter
   aspartate [extracellular] + Na+ [extracellular] + proline [cytosol] -> aspartate [cytosol] + Na+ [cytosol] + proline [extracellular]
   Genes: SLC1A4
   Evidence: PMID 14502423, 11824937
   MetaNetX MNXR96096 Closed in the default model.

1278. MAR05122
   glutamate [cytosol] + H+ [cytosol] -> glutamate [mitochondria] + H+ [mitochondria]
   Genes: SLC25A22 or SLC25A18
   Evidence: PMID 14598172, 8132483
   MetaNetX MNXR100300 Closed in the default model.

1279. MAR08888
   glutamate [cytosol] <-> glutamate [endoplasmic reticulum]
   MetaNetX MNXR100301

1280. Orotate-Glutamate Antiport, EC 3.1.1.31
   glutamate [cytosol] + orotate [extracellular] -> glutamate [extracellular] + orotate [cytosol]
   Genes: SLC22A7
   MetaNetX MNXR102228 Closed in the default model.

1281. Glutamate Intake by System Asct-1 Transporter
   glutamate [extracellular] + Na+ [extracellular] + proline [cytosol] -> glutamate [cytosol] + Na+ [cytosol] + proline [extracellular]
   Genes: SLC1A4
   Evidence: PMID 14502423, 11824937
   MetaNetX MNXR100286 Closed in the default model.

1282. Glutamate Transport by B0At3
   chloride [extracellular] + glutamate [extracellular] + Na+ [extracellular] -> chloride [cytosol] + glutamate [cytosol] + Na+ [cytosol]
   Genes: CLTRN and SLC6A18 Closed in the default model.

1283. MAR04875
   orotate [cytosol] <-> orotate [extracellular]
   Evidence: PMID 7419607
   MetaNetX MNXR102230

1284. Orotate Transporter
   H+ [extracellular] + orotate [extracellular] -> H+ [cytosol] + orotate [cytosol]
   Evidence: PMID 21749716
   MetaNetX MNXR102227 Closed in the default model.

1285. MAR05126
   proline [mitochondria] + H+ [inner mitochondria] -> H+ [mitochondria] + proline [cytosol]
   MetaNetX MNXR103213 Closed in the default model.

1286. MAR05125
   proline [cytosol] + H+ [inner mitochondria] -> H+ [mitochondria] + proline [mitochondria]
   Evidence: PMID 11004451
   MetaNetX MNXR103213 Closed in the default model.

1287. Transport of L-Proline   via Proton Symport, Reversible, Lysosomal, EC 1.14.11.2
   H+ [lysosome] + proline [lysosome] <-> H+ [cytosol] + proline [cytosol]
   Genes: SLC36A1
   Evidence: PMID 11390972, 11959859
   MetaNetX MNXR103211

1288. Transport of L-Proline, Mitochondrial, EC 1.5.99.8
   proline [cytosol] -> proline [mitochondria]
   MetaNetX MNXR103213 Closed in the default model.

1289. Hydrolysis of Glycylproline
   H2O + L-Prolinylglycine <-> glycine + proline  (cytosol)
   Genes: PEPD
   Evidence: PMID 15552267
   MetaNetX MNXR95829

1290. MAR07737
   ATP [cytosol] + 3 glycine [cytosol] + H2O [cytosol] -> ADP [cytosol] + 3 glycine [extracellular] + H+ [cytosol] + Pi [cytosol]
   Genes: SLC32A1
   MetaNetX MNXR100366 Closed in the default model.

1291. MAR05124
   glycine [cytosol] <-> glycine [mitochondria]
   Genes: SLC25A38
   Evidence: PMID 27476175
   MetaNetX MNXR100371

1292. MAR03848
   glycine [cytosol] <-> glycine [peroxisome]
   MetaNetX MNXR100371

1293. Transport of Glycine   via Proton Symport, Reversible, Lysosomal, EC 2.7.1.31
   glycine [lysosome] + H+ [lysosome] <-> glycine [cytosol] + H+ [cytosol]
   Genes: SLC36A1
   Evidence: PMID 11390972, 11959859
   Rhea 28902, 28899; MetaNetX MNXR100368

1294. Secretion of Glycine  via Secretory Vesicle (ATP Driven)
   ATP [cytosol] + glycine [cytosol] + H2O [cytosol] -> ADP [cytosol] + glycine [extracellular] + H+ [cytosol] + Pi [cytosol]
   Genes: SLC32A1
   Evidence: PMID 12750892, 15383652
   MetaNetX MNXR100366 Closed in the default model.

1295. Hydrolysis of Glycylsarcosine for Uptake
   H2O + Glycylsarcosine <-> glycine + sarcosine  (cytosol)
   Genes: TPP1
   Evidence: PMID 6746633, 4778946, 7171621, 3293467
   MetaNetX MNXR100361

1296. Hydrolysis of Prolylglycine
   H2O + Glycylproline <-> glycine + proline  (cytosol)
   Genes: PEPD
   Evidence: PMID 14580160, 2317925, 18340504
   MetaNetX MNXR100360

1297. MAR04982
   sarcosine [cytosol] <-> sarcosine [extracellular]
   Evidence: PMID 11004451, 4684694, 5096515, 7388024
   MetaNetX MNXR104273

1298. MAR08731
   sarcosine [cytosol] -> sarcosine [mitochondria]
   MetaNetX MNXR104273 Closed in the default model.

1299. MAR03850
   sarcosine [cytosol] -> sarcosine [peroxisome] Closed in the default model.

1300. MAR05644
   Na+ [extracellular] + serine [extracellular] + threonine [cytosol] -> Na+ [cytosol] + serine [cytosol] + threonine [extracellular]
   Genes: SLC7A6 or SLC1A5 or SLC1A4
   Evidence: PMID 14770309, 14770310
   MetaNetX MNXR104349 Closed in the default model.

1301. MAR05695
   Na+ [extracellular] + serine [cytosol] + tyrosine [extracellular] -> Na+ [cytosol] + serine [extracellular] + tyrosine [cytosol]
   Genes: SLC7A6
   Evidence: PMID 14770309, 14770310
   MetaNetX MNXR105707

1302. MAR06374
   H+ [extracellular] + serine [extracellular] -> H+ [cytosol] + serine [cytosol]
   Genes: SLC36A1 or SLC36A4 or SLC36A3 or SLC36A2
   Evidence: PMID 12748860
   MetaNetX MNXR104352 Closed in the default model.

1303. MAR05770
   Na+ [extracellular] + serine [cytosol] + valine [extracellular] -> Na+ [cytosol] + serine [extracellular] + valine [cytosol]
   Genes: SLC7A6
   Evidence: PMID 14770309, 14770310
   MetaNetX MNXR105772

1304. MAR06375
   Na+ [extracellular] + serine [extracellular] -> Na+ [cytosol] + serine [cytosol]
   Genes: SLC6A15 or SLC38A1 or SLC38A2 or SLC38A4 or SLC6A19 or SLC6A14
   Evidence: PMID 12845534, 10823827, 11452978, 15632147
   MetaNetX MNXR104346 Closed in the default model.

1305. MAR05785
   Na+ [extracellular] + serine [cytosol] + threonine [extracellular] -> Na+ [cytosol] + serine [extracellular] + threonine [cytosol]
   Genes: SLC7A6 or SLC1A5 or SLC1A4
   Evidence: PMID 14770309, 14770310
   MetaNetX MNXR104847 Closed in the default model.

1306. MAR06381
   H+ [cytosol] + Na+ [extracellular] + serine [extracellular] -> H+ [extracellular] + Na+ [cytosol] + serine [cytosol]
   Genes: SLC38A5 or SLC38A1 or SLC38A2 or SLC38A4 or SLC6A14
   Evidence: PMID 12845534
   MetaNetX MNXR104346 Closed in the default model.

1307. MAR08687
   cystine [extracellular] + serine [cytosol] -> cystine [cytosol] + serine [extracellular]
   Genes: SLC7A9 and SLC7A6 and SLC3A1
   MetaNetX MNXR97039 Closed in the default model.

1308. MAR08735
   H+ [cytosol] + 2 Na+ [extracellular] + serine [extracellular] -> H+ [extracellular] + 2 Na+ [cytosol] + serine [cytosol]
   Genes: SLC38A5
   MetaNetX MNXR104353

1309. MAR05114
   serine [cytosol] -> serine [mitochondria]
   Genes: SFXN1 or SFXN3
   Evidence: PMID 30442778
   MetaNetX MNXR104354

1310. MAR04468
   serine [cytosol] -> serine [peroxisome]
   MetaNetX MNXR104354 Closed in the default model.

1311. MAR09600
   chloride [extracellular] + 2 Na+ [extracellular] + serine [extracellular] -> chloride [cytosol] + 2 Na+ [cytosol] + serine [cytosol]
   Genes: SLC6A9 or SLC6A14 Closed in the default model.

1312. Serine Transport by B0At3
   chloride [extracellular] + Na+ [extracellular] + serine [extracellular] -> chloride [cytosol] + Na+ [cytosol] + serine [cytosol]
   Genes: CLTRN and SLC6A18 Closed in the default model.

1313. MAR05674
   Na+ [extracellular] + threonine [cytosol] + tryptophan [extracellular] -> Na+ [cytosol] + threonine [extracellular] + tryptophan [cytosol]
   Genes: SLC7A6 or SLC7A5
   Evidence: PMID 14770309, 14770310
   MetaNetX MNXR105686 Closed in the default model.

1314. MAR05786
   methionine [cytosol] + Na+ [extracellular] + threonine [extracellular] -> methionine [extracellular] + Na+ [cytosol] + threonine [cytosol]
   Genes: SLC7A6
   Evidence: PMID 14770309, 14770310
   MetaNetX MNXR105785

1315. MAR05704
   Na+ [extracellular] + threonine [cytosol] + tyrosine [extracellular] -> Na+ [cytosol] + threonine [extracellular] + tyrosine [cytosol]
   Genes: SLC7A6
   Evidence: PMID 14770309, 14770310
   MetaNetX MNXR105716

1316. MAR05787
   Na+ [extracellular] + threonine [extracellular] + tryptophan [cytosol] -> Na+ [cytosol] + threonine [cytosol] + tryptophan [extracellular]
   Genes: SLC7A6
   Evidence: PMID 14770309, 14770310
   MetaNetX MNXR105786

1317. MAR05779
   Na+ [extracellular] + threonine [cytosol] + valine [extracellular] -> Na+ [cytosol] + threonine [extracellular] + valine [cytosol]
   Genes: SLC7A6
   Evidence: PMID 14770309, 14770310
   MetaNetX MNXR105781

1318. MAR05788
   Na+ [extracellular] + phenylalanine [cytosol] + threonine [extracellular] -> Na+ [cytosol] + phenylalanine [extracellular] + threonine [cytosol]
   Genes: SLC7A6
   Evidence: PMID 14770309, 14770310
   MetaNetX MNXR105787

1319. MAR05920
   lysine [extracellular] + threonine [cytosol] -> lysine [cytosol] + threonine [extracellular]
   Genes: SLC7A9 and SLC7A6 and SLC3A1
   Evidence: PMID 14770309, 14770310
   MetaNetX MNXR105916 Closed in the default model.

1320. MAR05789
   Na+ [extracellular] + threonine [extracellular] + tyrosine [cytosol] -> Na+ [cytosol] + threonine [cytosol] + tyrosine [extracellular]
   Genes: SLC7A6
   Evidence: PMID 14770309, 14770310
   MetaNetX MNXR105788

1321. MAR05952
   ornithine [extracellular] + threonine [cytosol] -> ornithine [cytosol] + threonine [extracellular]
   Genes: SLC7A9 and SLC7A6 and SLC3A1
   Evidence: PMID 14770309, 14770310
   MetaNetX MNXR105946 Closed in the default model.

1322. MAR05791
   leucine [cytosol] + Na+ [extracellular] + threonine [extracellular] -> leucine [extracellular] + Na+ [cytosol] + threonine [cytosol]
   Genes: SLC7A6
   Evidence: PMID 14770309, 14770310
   MetaNetX MNXR105789

1323. MAR05968
   histidine [extracellular] + threonine [cytosol] -> histidine [cytosol] + threonine [extracellular]
   Genes: SLC7A9 and SLC7A6 and SLC3A1
   Evidence: PMID 14770309, 14770310
   MetaNetX MNXR105962 Closed in the default model.

1324. MAR05794
   Na+ [extracellular] + threonine [extracellular] + valine [cytosol] -> Na+ [cytosol] + threonine [cytosol] + valine [extracellular]
   Genes: SLC7A6
   Evidence: PMID 14770309, 14770310
   MetaNetX MNXR105791

1325. MAR05117
   threonine [cytosol] -> threonine [mitochondria]
   Evidence: PMID 911815, 12930836, 16288981
   MetaNetX MNXR104852 Closed in the default model.

1326. MAR05546
   tyrosine [cytosol] + valine [extracellular] -> tyrosine [extracellular] + valine [cytosol]
   Genes: SLC7A5
   Evidence: PMID 14770309, 14770310
   MetaNetX MNXR105577 Closed in the default model.

1327. MAR05697
   Na+ [extracellular] + tryptophan [cytosol] + tyrosine [extracellular] -> Na+ [cytosol] + tryptophan [extracellular] + tyrosine [cytosol]
   Genes: SLC7A6
   Evidence: PMID 14770309, 14770310
   MetaNetX MNXR105709

1328. MAR05668
   Na+ [extracellular] + tryptophan [extracellular] + tyrosine [cytosol] -> Na+ [cytosol] + tryptophan [cytosol] + tyrosine [extracellular]
   Genes: SLC7A6 or SLC7A5
   Evidence: PMID 14770309, 14770310
   MetaNetX MNXR105680 Closed in the default model.

1329. MAR05772
   Na+ [extracellular] + tryptophan [cytosol] + valine [extracellular] -> Na+ [cytosol] + tryptophan [extracellular] + valine [cytosol]
   Genes: SLC7A6
   Evidence: PMID 14770309, 14770310
   MetaNetX MNXR105774

1330. Transport of L-Tryptophan by Atb0 Transporter
   chloride [extracellular] + 2 Na+ [extracellular] + tryptophan [extracellular] -> chloride [cytosol] + 2 Na+ [cytosol] + tryptophan [cytosol]
   Genes: SLC6A14
   Evidence: PMID 18195088
   MetaNetX MNXR104942 Closed in the default model.

1331. Transport of 3-Hydroxy-L-Kynurenine
   tryptophan [cytosol] + 3-hydroxy-L-kynurenine [extracellular] <-> 3-hydroxy-L-kynurenine [cytosol] + tryptophan [extracellular]
   Genes: SLC7A5

1332. Tyrptophan Transport by B0At3
   chloride [extracellular] + Na+ [extracellular] + tryptophan [extracellular] -> chloride [cytosol] + Na+ [cytosol] + tryptophan [cytosol]
   Genes: CLTRN and SLC6A18 Closed in the default model.

1333. MAR05703
   Na+ [extracellular] + tyrosine [extracellular] + valine [cytosol] -> Na+ [cytosol] + tyrosine [cytosol] + valine [extracellular]
   Genes: SLC7A6
   Evidence: PMID 14770309, 14770310
   MetaNetX MNXR105715

1334. MAR05774
   Na+ [extracellular] + tyrosine [cytosol] + valine [extracellular] -> Na+ [cytosol] + tyrosine [extracellular] + valine [cytosol]
   Genes: SLC7A6
   Evidence: PMID 14770309, 14770310
   MetaNetX MNXR105776

1335. Transport of L-Tyrosine by Atb0 Transporter
   chloride [extracellular] + 2 Na+ [extracellular] + tyrosine [extracellular] -> chloride [cytosol] + 2 Na+ [cytosol] + tyrosine [cytosol]
   Genes: SLC6A14
   Evidence: PMID 18195088
   MetaNetX MNXR104989 Closed in the default model.

1336. MAR05946
   ornithine [extracellular] + tyrosine [cytosol] -> ornithine [cytosol] + tyrosine [extracellular]
   Genes: SLC7A9 and SLC7A6 and SLC3A1
   Evidence: PMID 14770309, 14770310
   MetaNetX MNXR105941 Closed in the default model.

1337. Tyrosine Transport by B0At3
   chloride [extracellular] + Na+ [extracellular] + tyrosine [extracellular] -> chloride [cytosol] + Na+ [cytosol] + tyrosine [cytosol]
   Genes: CLTRN and SLC6A18 Closed in the default model.

1338. MAR05099
   tyrosine [cytosol] + H+ [inner mitochondria] -> H+ [mitochondria] + tyrosine [mitochondria]
   Evidence: PMID 12930836, 16288981, 911815, 10049700, 10574970, 11389679, 11557028, 11564694, 12824232, 14574404
   MetaNetX MNXR105002 Closed in the default model.

1339. Vesicular Transport
   tyrosine [cytosol] -> tyrosine [mitochondria]
   Evidence: PMID 10049700, 10574970, 11389679, 11557028, 11564694, 12824232, 12930836, 14574404, 16288981, 911815
   MetaNetX MNXR105002

1340. MAR05919
   lysine [extracellular] + valine [cytosol] -> lysine [cytosol] + valine [extracellular]
   Genes: SLC7A9 and SLC7A6 and SLC3A1
   Evidence: PMID 14770309, 14770310
   MetaNetX MNXR105915 Closed in the default model.

1341. MAR05776
   leucine [cytosol] + Na+ [extracellular] + valine [extracellular] -> leucine [extracellular] + Na+ [cytosol] + valine [cytosol]
   Genes: SLC7A6
   Evidence: PMID 14770309, 14770310
   MetaNetX MNXR105778

1342. MAR05951
   ornithine [extracellular] + valine [cytosol] -> ornithine [cytosol] + valine [extracellular]
   Genes: SLC7A9 and SLC7A6 and SLC3A1
   Evidence: PMID 14770309, 14770310
   MetaNetX MNXR105945 Closed in the default model.

1343. MAR05780
   homoserine [cytosol] + Na+ [extracellular] + valine [extracellular] -> homoserine [extracellular] + Na+ [cytosol] + valine [cytosol]
   Genes: SLC7A6
   Evidence: PMID 14770309, 14770310
   MetaNetX MNXR105782

1344. MAR05967
   histidine [extracellular] + valine [cytosol] -> histidine [cytosol] + valine [extracellular]
   Genes: SLC7A9 and SLC7A6 and SLC3A1
   Evidence: PMID 14770309, 14770310
   MetaNetX MNXR105961 Closed in the default model.

1345. MAR09598
   chloride [extracellular] + 2 Na+ [extracellular] + valine [extracellular] -> chloride [cytosol] + 2 Na+ [cytosol] + valine [cytosol]
   Genes: SLC6A9 or SLC6A14 Closed in the default model.

1346. MAR05118
   valine [cytosol] + H+ [inner mitochondria] -> H+ [mitochondria] + valine [mitochondria]
   MetaNetX MNXR105190 Closed in the default model.

1347. Valine Reversible Mitochondrial Transport
   valine [cytosol] <-> valine [mitochondria]
   Evidence: PMID 11004451
   MetaNetX MNXR105190

1348. Valine Transport by B0At3
   chloride [extracellular] + Na+ [extracellular] + valine [extracellular] -> chloride [cytosol] + Na+ [cytosol] + valine [cytosol]
   Genes: CLTRN and SLC6A18 Closed in the default model.

1349. MAR05795
   homoserine [cytosol] + Na+ [extracellular] + threonine [extracellular] -> homoserine [extracellular] + Na+ [cytosol] + threonine [cytosol]
   Genes: SLC7A6
   Evidence: PMID 14770309, 14770310
   MetaNetX MNXR105792

1350. Transport of L-Threonine by Atb0 Transporter
   chloride [extracellular] + 2 Na+ [extracellular] + threonine [extracellular] -> chloride [cytosol] + 2 Na+ [cytosol] + threonine [cytosol]
   Genes: SLC6A14
   Evidence: PMID 18195088
   MetaNetX MNXR104837 Closed in the default model.

1351. MAR05945
   ornithine [extracellular] + phenylalanine [cytosol] -> ornithine [cytosol] + phenylalanine [extracellular]
   Genes: SLC7A9 and SLC7A6 and SLC3A1
   Evidence: PMID 14770309, 14770310
   MetaNetX MNXR105940 Closed in the default model.

1352. MAR05115
   phenylalanine [cytosol] + H+ [inner mitochondria] -> H+ [mitochondria] + phenylalanine [mitochondria]
   MetaNetX MNXR102635

1353. MAR05116
   phenylalanine [mitochondria] + H+ [inner mitochondria] -> H+ [mitochondria] + phenylalanine [cytosol]
   MetaNetX MNXR105473 Closed in the default model.

1354. Transport of L-Kynurenine
   phenylalanine [cytosol] + kynurenine [extracellular] -> kynurenine [cytosol] + phenylalanine [extracellular]
   Genes: SLC7A8 Closed in the default model.

1355. MAR05916
   leucine [cytosol] + lysine [extracellular] -> leucine [extracellular] + lysine [cytosol]
   Genes: SLC7A9 and SLC7A6 and SLC3A1
   Evidence: PMID 14770309, 14770310
   MetaNetX MNXR105912 Closed in the default model.

1356. MAR05918
   asparagine [cytosol] + lysine [extracellular] -> asparagine [extracellular] + lysine [cytosol]
   Genes: SLC7A9 and SLC7A6 and SLC3A1
   Evidence: PMID 14770309, 14770310
   MetaNetX MNXR105914 Closed in the default model.

1357. MAR05921
   homoserine [cytosol] + lysine [extracellular] -> homoserine [extracellular] + lysine [cytosol]
   Genes: SLC7A9 and SLC7A6 and SLC3A1
   Evidence: PMID 14770309, 14770310
   MetaNetX MNXR105917 Closed in the default model.

1358. MAR08917
   lysine [extracellular] + Na+ [extracellular] -> lysine [cytosol] + Na+ [cytosol]
   Genes: SLC22A5 or SLC6A14
   MetaNetX MNXR101268 Closed in the default model.

1359. MAR09596
   chloride [extracellular] + lysine [extracellular] + 2 Na+ [extracellular] -> chloride [cytosol] + lysine [cytosol] + 2 Na+ [cytosol]
   Genes: SLC6A9 or SLC6A14 Closed in the default model.

1360. MAR05954
   isoleucine [cytosol] + ornithine [extracellular] -> isoleucine [extracellular] + ornithine [cytosol]
   Genes: SLC7A9 and SLC7A6 and SLC3A1
   Evidence: PMID 14770309, 14770310
   MetaNetX MNXR105948 Closed in the default model.

1361. MAR05970
   histidine [extracellular] + isoleucine [cytosol] -> histidine [cytosol] + isoleucine [extracellular]
   Genes: SLC7A9 and SLC7A6 and SLC3A1
   Evidence: PMID 14770309, 14770310
   MetaNetX MNXR105964 Closed in the default model.

1362. MAR05107
   isoleucine [cytosol] + H+ [inner mitochondria] -> H+ [mitochondria] + isoleucine [mitochondria]
   MetaNetX MNXR100824 Closed in the default model.

1363. Transport of Isoleucine, Mitochondrial, EC 1.1.1.42
   isoleucine [cytosol] <-> isoleucine [mitochondria]
   Evidence: PMID 11004451
   MetaNetX MNXR100824

1364. MAR05947
   cysteine [cytosol] + ornithine [extracellular] -> cysteine [extracellular] + ornithine [cytosol]
   Genes: SLC7A9 and SLC7A6 and SLC3A1
   Evidence: PMID 14770309, 14770310
   MetaNetX MNXR105942 Closed in the default model.

1365. MAR05948
   leucine [cytosol] + ornithine [extracellular] -> leucine [extracellular] + ornithine [cytosol]
   Genes: SLC7A9 and SLC7A6 and SLC3A1
   Evidence: PMID 14770309, 14770310 Closed in the default model.

1366. MAR05950
   asparagine [cytosol] + ornithine [extracellular] -> asparagine [extracellular] + ornithine [cytosol]
   Genes: SLC7A9 and SLC7A6 and SLC3A1
   Evidence: PMID 14770309, 14770310
   MetaNetX MNXR105944 Closed in the default model.

1367. MAR05953
   homoserine [cytosol] + ornithine [extracellular] -> homoserine [extracellular] + ornithine [cytosol]
   Genes: SLC7A9 and SLC7A6 and SLC3A1
   Evidence: PMID 14770309, 14770310
   MetaNetX MNXR105947 Closed in the default model.

1368. MAR05112
   methionine [cytosol] -> methionine [mitochondria]
   Evidence: PMID 911815, 12930836, 16288981
   MetaNetX MNXR101493 Closed in the default model.

1369. MAR05109
   leucine [cytosol] + H+ [inner mitochondria] -> H+ [mitochondria] + leucine [mitochondria]
   MetaNetX MNXR101057 Closed in the default model.

1370. Transport of L-Leucine, Mitochondrial, EC 1.1.1.28
   leucine [cytosol] <-> leucine [mitochondria]
   Evidence: PMID 11004451
   MetaNetX MNXR101057

1371. Transport of 3, 4-Dihydroxy-L-Phenylalanine by Lat1 in Association with 4F2Hc, Across the Apical Surface of the Membranes
   L-dopa [extracellular] + leucine [cytosol] -> L-dopa [cytosol] + leucine [extracellular]
   Genes: SLC7A5 and SLC3A2
   Evidence: PMID 19035290, 12634921, 11901210
   MetaNetX MNXR94837

1372. MAR08081
   L-dopa [cytosol] -> L-dopa [extracellular]
   Genes: SLC16A10
   MetaNetX MNXR94838 Closed in the default model.

1373. Transport of L-Cystine in Exchange of L-Leucine by B0, +At Transporter
   cystine [extracellular] + leucine [cytosol] -> cystine [cytosol] + leucine [extracellular]
   Genes: SLC7A9 and SLC3A1
   Evidence: PMID 10958334, 19184091, 18195088, 11546643
   MetaNetX MNXR97016 Closed in the default model.

1374. Hydrolysis of Leucylleucine
   H2O + Leucylleucine <-> 2 leucine  (cytosol)
   Genes: LAP3
   Evidence: PMID 1908238, 1931152
   MetaNetX MNXR101050

1375. MAR05969
   histidine [extracellular] + homoserine [cytosol] -> histidine [cytosol] + homoserine [extracellular]
   Genes: SLC7A9 and SLC7A6 and SLC3A1
   Evidence: PMID 14770309, 14770310
   MetaNetX MNXR105963 Closed in the default model.

1376. MAR06384
   H+ [cytosol] + histidine [extracellular] + Na+ [extracellular] -> H+ [extracellular] + histidine [cytosol] + Na+ [cytosol]
   Genes: SLC38A5 or SLC38A2 or SLC6A14
   Evidence: PMID 12845534
   MetaNetX MNXR100646 Closed in the default model.

1377. MAR09593
   chloride [extracellular] + histidine [extracellular] + 2 Na+ [extracellular] -> chloride [cytosol] + histidine [cytosol] + 2 Na+ [cytosol]
   Genes: SLC6A9 or SLC6A14 Closed in the default model.

1378. MAR05121
   cysteine [cytosol] -> cysteine [mitochondria]
   Evidence: PMID 911815, 12930836, 16288981
   MetaNetX MNXR97029

1379. MAR05101
   glutamine [cytosol] + H+ [inner mitochondria] -> glutamine [mitochondria] + H+ [mitochondria]
   Evidence: PMID 11004451, 2015813
   MetaNetX MNXR100259 Closed in the default model.

1380. MAR05102
   glutamine [mitochondria] + H+ [inner mitochondria] -> glutamine [cytosol] + H+ [mitochondria]
   MetaNetX MNXR100259 Closed in the default model.

1381. L-Glutamine Transport via Electroneutral Transporter
   glutamine [cytosol] -> glutamine [mitochondria]
   MetaNetX MNXR100259

1382. MAR05096
   asparagine [cytosol] -> asparagine [mitochondria]
   Evidence: PMID 11452978
   MetaNetX MNXR96069 Closed in the default model.

1383. Diffusion of Putriscine into the Endothelial Cells
   putrescine [extracellular] <-> putrescine [cytosol]
   Evidence: PMID 9505881, 11564949
   MetaNetX MNXR103339

1384. MAR04959
   putrescine [cytosol] <-> putrescine [mitochondria]
   Evidence: PMID 1526979
   MetaNetX MNXR103339

1385. MAR05113
   alanine [cytosol] -> alanine [mitochondria]
   Genes: SFXN1
   Evidence: PMID 30442778
   MetaNetX MNXR95706

1386. MAR04790
   alanine [cytosol] <-> alanine [peroxisome]

1387. L-Alanine Reversible Transport via Proton Symport, Lysosomal
   alanine [lysosome] + H+ [lysosome] <-> alanine [cytosol] + H+ [cytosol]
   Genes: SLC36A1
   Evidence: PMID 11390972, 11959859
   MetaNetX MNXR95704

1388. Transport of L-Cystine in Exchange of L-Alanine by B0, +At Transporter
   alanine [cytosol] + cystine [extracellular] -> alanine [extracellular] + cystine [cytosol]
   Genes: SLC7A9 and SLC3A1
   Evidence: PMID 10958334, 19184091, 18195088, 11546643
   MetaNetX MNXR97011 Closed in the default model.

1389. Transport of L-Oh-Proline by the Apical Imino Amino Acid Transporters in Kidney And Intestine
   chloride [extracellular] + 2 Na+ [extracellular] + trans-4-hydroxy-L-proline [extracellular] -> chloride [cytosol] + 2 Na+ [cytosol] + trans-4-hydroxy-L-proline [cytosol]
   Genes: CLTRN and SLC6A20
   Evidence: PMID 19657969, 15632147, 18195088, 18400692, 19184091
   MetaNetX MNXR95046 Closed in the default model.

1390. Transport of Trans-4-Hydroxy-L-Proline
   trans-4-hydroxy-L-proline [extracellular] <-> trans-4-hydroxy-L-proline [mitochondria]
   MetaNetX MNXR95022

1391. MAR09601
   beta-alanine [extracellular] + chloride [extracellular] + 2 Na+ [extracellular] -> beta-alanine [cytosol] + chloride [cytosol] + 2 Na+ [cytosol]
   Genes: SLC6A6 or SLC6A9 or SLC6A14 Closed in the default model.

1392. MAR07736
   ATP [cytosol] + 3 beta-alanine [cytosol] + H2O [cytosol] -> ADP [cytosol] + 3 beta-alanine [extracellular] + H+ [cytosol] + Pi [cytosol]
   Genes: SLC32A1
   MetaNetX MNXR96211

1393. MAR04952
   beta-alanine [extracellular] -> beta-alanine [cytosol]
   Evidence: PMID 10721894, 11787643, 12269802, 12504794, 16955229, 17401668, 18599538, 3132542, 487087, 551321, 6418146, 7731061, 8010975, 8382624, 8654117, 8899554, 911815, 917262
   MetaNetX MNXR95682 Closed in the default model.

1394. MAR04953
   beta-alanine [cytosol] -> beta-alanine [mitochondria]
   Evidence: PMID 10721894, 11787643, 12269802, 12504794, 16955229, 17401668, 18599538, 3132542, 487087, 551321, 6418146, 7731061, 8010975, 8382624, 8654117, 8899554, 911815, 917262
   MetaNetX MNXR95682 Closed in the default model.

1395. B-Alanine Secretion via Secretory Vesicle (ATP Driven), EC 2.3.1.65
   ATP [cytosol] + beta-alanine [cytosol] + H2O [cytosol] -> ADP [cytosol] + beta-alanine [extracellular] + H+ [cytosol] + Pi [cytosol]
   Genes: SLC32A1
   Evidence: PMID 12750892, 15383652
   MetaNetX MNXR96211 Closed in the default model.

1396. MAR09602
   beta-alanine [extracellular] + 2 chloride [extracellular] + 3 Na+ [extracellular] -> beta-alanine [cytosol] + 2 chloride [cytosol] + 3 Na+ [cytosol]
   Genes: SLC6A12 Closed in the default model.

1397. Transport of Beta Alanine by Pat1 in Renal And Intestinal Cells
   beta-alanine [extracellular] + H+ [extracellular] -> beta-alanine [cytosol] + H+ [cytosol]
   Genes: SLC36A1
   Evidence: PMID 17123464, 18400692, 11390972, 15345686, 18195088
   Rhea 29461, 29459; MetaNetX MNXR96212 Closed in the default model.

1398. MAR09603
   betaine [extracellular] + 2 chloride [extracellular] + 3 Na+ [extracellular] -> betaine [cytosol] + 2 chloride [cytosol] + 3 Na+ [cytosol]
   Genes: SLC6A12 Closed in the default model.

1399. MAR09604
   4-aminobutyrate [extracellular] + 2 chloride [extracellular] + 3 Na+ [extracellular] -> 4-aminobutyrate [cytosol] + 2 chloride [cytosol] + 3 Na+ [cytosol]
   Genes: SLC6A12 Closed in the default model.

1400. MAR07738
   3 4-aminobutyrate [cytosol] + ATP [cytosol] + H2O [cytosol] -> 3 4-aminobutyrate [extracellular] + ADP [cytosol] + H+ [cytosol] + Pi [cytosol]
   Genes: SLC32A1
   MetaNetX MNXR99916

1401. MAR04691
   4-aminobutyrate [extracellular] + 2 Na+ [extracellular] -> 4-aminobutyrate [cytosol] + 2 Na+ [cytosol]
   Genes: SLC6A13 or SLC6A12 or SLC6A11 or SLC6A1 Closed in the default model.

1402. MAR04692
   4-aminobutyrate [cytosol] <-> 4-aminobutyrate [mitochondria]
   MetaNetX MNXR94993

1403. GABA Secretion via Secretory Vesicle (ATP Driven)
   4-aminobutyrate [cytosol] + ATP [cytosol] + H2O [cytosol] -> 4-aminobutyrate [extracellular] + ADP [cytosol] + H+ [cytosol] + Pi [cytosol]
   Genes: SLC32A1
   Evidence: PMID 12750892, 15383652
   MetaNetX MNXR99916 Closed in the default model.

1404. MAR08354
   4-aminobutyrate [extracellular] + H+ [extracellular] -> 4-aminobutyrate [cytosol] + H+ [cytosol]
   Genes: SLC36A1
   MetaNetX MNXR94994 Closed in the default model.

1405. MAR09613
   4-aminobutyrate [extracellular] + chloride [extracellular] + 2 Na+ [extracellular] -> 4-aminobutyrate [cytosol] + chloride [cytosol] + 2 Na+ [cytosol]
   Genes: SLC6A13 or SLC6A11 or SLC6A1 Closed in the default model.

1406. GABA Transport by Bgt
   4-aminobutyrate [extracellular] + chloride [extracellular] + Na+ [extracellular] -> 4-aminobutyrate [cytosol] + chloride [cytosol] + Na+ [cytosol]
   Genes: SLC6A12 Closed in the default model.